One subsystem of Path2Models BMID000000141848, a genome-scale metabolic model of Jannaschia sp. (strain CCS1): 3 reactions and 5 genes.
The model assigns no subsystems; reactions are grouped by the KEGG pathway of their KEGG reaction, so a group may be only a fragment of its pathway. Arrows are two-way because the pipeline did not curate directions.

1. D-alanine:D-alanine ligase (ADP-forming), EC 6.3.2.4
   H(+) + D-alanyl-D-alanine + ADP + phosphate <=> 2 D-alanine zwitterion + ATP  (intracellular)
   Genes: Jann_2753 or MetaCyc_GI1R_2781_MONOMER

2. D-Alanine:2-oxoglutarate aminotransferase, EC 2.6.1.21
   pyruvate + D-glutamate <=> D-alanine zwitterion + 2-oxoglutarate  (intracellular)
   Genes: Jann_0363

3. alanine racemase, EC 5.1.1.1
   D-alanine zwitterion <=> L-alanine zwitterion  (intracellular)
   Genes: Jann_1739 or MetaCyc_GI1R_1751_MONOMER

Genes: Jann_2753, MetaCyc_GI1R_2781_MONOMER, Jann_0363, Jann_1739, MetaCyc_GI1R_1751_MONOMER

Subsystem: D-Alanine metabolism